Biotin metabolism in Listeria monocytogenes Finland 1998
Subsystem of Path2Models BMID000000142673, a genome-scale metabolic model of Listeria monocytogenes Finland 1998. It holds 10 reactions and 7 genes.
The model assigns no subsystems; reactions are grouped by the KEGG pathway of their KEGG reaction, so a group may be only a fragment of its pathway. Arrows are two-way because the pipeline did not curate directions.

reaction | equation | compartment | EC | gene rule | PMID
MNXR48741_i: Biotinyl-5'-AMP:apo-[carboxylase] ligase (AMP-forming) | H(+) + AMP + Holo-[carboxylase] <-> biotinyl-5'-AMP + Apo-[carboxylase] | intracellular | 6.3.4.10, 6.3.4.11, 6.3.4.15, 6.3.4.9 | LMLG_2278 | -
MNXR934_i: biotin:CoA ligase (AMP-forming) | H(+) + ATP + biotin <-> diphosphate(3-) + biotinyl-5'-AMP | intracellular | 6.2.1.11, 6.3.4.10, 6.3.4.11, 6.3.4.15, 6.3.4.9 | LMLG_2278 | -
MNXR61368_i: 3-hydroxyglutaryl-[acp]-methyl-ester:NADP+ oxidoreductase | H(+) + NADPH + 3-Ketoglutaryl-[acp] methyl ester <-> NADP(+) + 3-Hydroxyglutaryl-[acp] methyl ester | intracellular | 1.1.1.100 | LMLG_1731 or LMLG_2050 or LMLG_3025 | -
MNXR61369_i: 3-hydroxyglutaryl-[acp]-methyl-ester hydro-lyase | H2O + Enoylglutaryl-[acp] methyl ester <-> 3-Hydroxyglutaryl-[acp] methyl ester | intracellular | 4.2.1.59 | LMLG_1877 | -
MNXR61370_i: glutaryl-[acp]-methyl-ester:NADP+ oxidoreductase | H(+) + NADPH + Enoylglutaryl-[acp] methyl ester <-> NADP(+) + Glutaryl-[acp] methyl ester | intracellular | 1.3.1.10 | LMLG_2712 | -
MNXR61371_i: glutaryl-[acp]-methyl-ester:malonyl-[acyl-carrier protein] C-acyltransferase (decarboxylating) | CO(2) + holo-[acyl-carrier protein] + 3-Ketopimeloyl-[acp] methyl ester <-> carboxyacetyl-[acyl-carrier protein] + Glutaryl-[acp] methyl ester | intracellular | 2.3.1.179, 2.3.1.41 | LMLG_0856 | -
MNXR61367_i: malonyl-[acyl-carrier protein]-methyl-ester:malonyl-[acyl-carrier protein] C-acyltransferase | CO(2) + holo-[acyl-carrier protein] + 3-Ketoglutaryl-[acp] methyl ester <-> carboxyacetyl-[acyl-carrier protein] + Malonyl-[acp] methyl ester | intracellular | 2.3.1.179, 2.3.1.41 | LMLG_0856 | -
MNXR61372_i: 3-hydroxypimeloyl-[acp]-methyl-ester:NADP+ oxidoreductase | H(+) + NADPH + 3-Ketopimeloyl-[acp] methyl ester <-> NADP(+) + 3-Hydroxypimeloyl-[acp] methyl ester | intracellular | 1.1.1.100 | LMLG_1731 or LMLG_2050 or LMLG_3025 | -
MNXR61373_i: 3-hydroxypimeloyl-[acp]-methyl-ester hydro-lyase | H2O + Enoylpimeloyl-[acp] methyl ester <-> 3-Hydroxypimeloyl-[acp] methyl ester | intracellular | 4.2.1.59 | LMLG_1877 | -
MNXR61374_i: pimelyl-[acyl-carrier protein]-methyl-ester:NADP+ oxidoreductase | H(+) + NADPH + Enoylpimeloyl-[acp] methyl ester <-> Pimelyl-[acyl-carrier protein] methyl ester + NADP(+) | intracellular | 1.3.1.10 | LMLG_2712 | -